AGORA2 Bacteroides vulgatus mpk: Folate metabolism
Organism: Bacteroides vulgatus mpk
25 reactions and 23 genes.

- chorismate + L-glutamine → 4-amino-4-deoxychorismate + L-glutamate in the cytosol. 4-amino-4-deoxychorismate synthase (EC 2.6.1.85), encoded by (Bacteroides_vulgatus_mpk__.RAST.CDS.4346 or Bacteroides_vulgatus_mpk__.RAST.CDS.4347) or (Bacteroides_vulgatus_mpk__.RAST.CDS.4347 or Bacteroides_vulgatus_mpk__.RAST.CDS.4346) or Bacteroides_vulgatus_mpk__.RAST.CDS.2120.
- 4-amino-4-deoxychorismate → 4-Aminobenzoate + H+ + Pyruvate in the cytosol. 4-aminobenzoate synthase (EC 4.1.3.38), encoded by Bacteroides_vulgatus_mpk__.RAST.CDS.2119.
- 2-Amino-4-hydroxy-6-hydroxymethyl-7,8-dihydropteridine + 4-Aminobenzoate → Dihydropteroate + H2O in the cytosol. dihydropteroate synthase (EC 2.5.1.15), encoded by Bacteroides_vulgatus_mpk__.RAST.CDS.5103.
- ATP + Dihydropteroate + L-glutamate → ADP + 7,8-Dihydrofolate + H+ + phosphate in the cytosol. dihydrofolate synthase (EC 6.3.2.12), encoded by Bacteroides_vulgatus_mpk__.RAST.CDS.2329 and Bacteroides_vulgatus_mpk__.RAST.CDS.2329.
- 7,8-Dihydrofolate + NADP+ ⇌ Folate + NADPH in the cytosol. dihydrofolate reductase (EC 1.5.1.3), encoded by Bacteroides_vulgatus_mpk__.RAST.CDS.1406.
- 7,8-Dihydrofolate + H+ + NADPH ⇌ NADP+ + 5,6,7,8-Tetrahydrofolate in the cytosol. Dihydrofolate Reductase (EC 1.5.1.3), encoded by Bacteroides_vulgatus_mpk__.RAST.CDS.1406.
- ATP + L-glutamate + 5,6,7,8-Tetrahydrofolate → ADP + H+ + phosphate + Tetrahydrofolyl-[Glu](2) in the cytosol. TetrahydrofolateL-glutamate gamma-ligase (ADP-forming) (EC 6.3.2.17), encoded by Bacteroides_vulgatus_mpk__.RAST.CDS.2329 and Bacteroides_vulgatus_mpk__.RAST.CDS.2329.
- ATP + Formate + 5,6,7,8-Tetrahydrofolate → 10-Formyltetrahydrofolate + ADP + phosphate in the cytosol. Formate-Tetrahydrofolate Ligase (EC 6.3.2.17), encoded by Bacteroides_vulgatus_mpk__.RAST.CDS.3206.
- 10-Formyltetrahydrofolate + ATP + 4 L-glutamate → 10-formyltetrahydrofolate-[Glu](5) + ADP + 3 H2O + H+ + phosphate in the cytosol. Folylpolyglutamate Synthetase (10Fthf) (EC 6.3.2.17), encoded by Bacteroides_vulgatus_mpk__.RAST.CDS.2329 and Bacteroides_vulgatus_mpk__.RAST.CDS.2329.
- 10-Formyltetrahydrofolate + H2O → Formate + H+ + 5,6,7,8-Tetrahydrofolate in the cytosol. formyltetrahydrofolate deformylase (EC 3.5.1.10), encoded by Bacteroides_vulgatus_mpk__.RAST.CDS.4061.
- 5-Formiminotetrahydrofolate + L-glutamate ⇌ N-Formimidoyl-L-glutamate + H+ + 5,6,7,8-Tetrahydrofolate in the cytosol. Glutamate formiminotransferase (EC 2.1.2.5) @ Glutamate formyltransferase, encoded by Bacteroides_vulgatus_mpk__.RAST.CDS.4907.
- H2O + 5,10-Methenyltetrahydrofolate ⇌ 10-Formyltetrahydrofolate + H+ in the cytosol. Methenyltetrahydrofolate Cyclohydrolase (EC 3.5.4.9), encoded by Bacteroides_vulgatus_mpk__.RAST.CDS.3206 or (Bacteroides_vulgatus_mpk__.RAST.CDS.2144 and Bacteroides_vulgatus_mpk__.RAST.CDS.2144).
- 2-Amino-4-hydroxy-6-hydroxymethyl-7,8-dihydropteridine diphosphate + 4-Aminobenzoate → Dihydropteroate + Diphosphate in the cytosol. dihydropteroate synthase (EC 2.5.1.15), encoded by Bacteroides_vulgatus_mpk__.RAST.CDS.5103.
- 7,8-dihydroneopterin 3-triphosphate(4-) + 3 H2O → Dihydroneopterin + 2 H+ + 3 phosphate in the cytosol. alkaline phosphatase (Dihydroneopterin) (EC 3.1.3.1), encoded by Bacteroides_vulgatus_mpk__.RAST.CDS.2626 or Bacteroides_vulgatus_mpk__.RAST.CDS.1732.
- Dihydroneopterin → 2-Amino-4-hydroxy-6-hydroxymethyl-7,8-dihydropteridine + glycolaldehyde in the cytosol. dihydroneopterin aldolase (EC 4.1.2.25), encoded by Bacteroides_vulgatus_mpk__.RAST.CDS.4464.
- 2-Amino-4-hydroxy-6-hydroxymethyl-7,8-dihydropteridine + ATP → 2-Amino-4-hydroxy-6-hydroxymethyl-7,8-dihydropteridine diphosphate + AMP + H+ in the cytosol. 2-amino-4-hydroxy-6-hydroxymethyldihydropteridine diphosphokinase (EC 2.7.6.3), encoded by Bacteroides_vulgatus_mpk__.RAST.CDS.3565 or Bacteroides_vulgatus_mpk__.RAST.CDS.1081.
- meso-2,6-Diaminoheptanedioate + H2O + NADP+ ⇌ H+ + L-2-Amino-6-oxopimelate + NADPH + Ammonium in the cytosol. Meso-diaminopimelate D-dehydrogenase (EC 1.4.1.16), encoded by Bacteroides_vulgatus_mpk__.RAST.CDS.465 or Bacteroides_vulgatus_mpk__.RAST.CDS.464.
- 5-Formiminotetrahydrofolate + 2 H+ ⇌ 5,10-Methenyltetrahydrofolate + Ammonium in the cytosol. Formiminotetrahydrofolate Cyclodeaminase (Ec 4.3.1.4) (EC 3.2.1.18), encoded by Bacteroides_vulgatus_mpk__.RAST.CDS.4910.
- 5,10-Methylenetetrahydrofolate + NADP+ ⇌ 5,10-Methenyltetrahydrofolate + NADPH in the cytosol. Methylenetetrahydrofolate Dehydrogenase (NADP) (EC 1.5.1.5), encoded by Bacteroides_vulgatus_mpk__.RAST.CDS.2144 and Bacteroides_vulgatus_mpk__.RAST.CDS.2144.
- 5-formyltetrahydrofolate(2-) + ATP → ADP + 5,10-Methenyltetrahydrofolate + phosphate in the cytosol. 5-Formethyltetrahydrofolate Cyclo-Ligase (EC 6.3.3.2), encoded by Bacteroides_vulgatus_mpk__.RAST.CDS.2771.
- 5-Methyltetrahydrofolate + NADP+ ⇌ 2 H+ + 5,10-Methylenetetrahydrofolate + NADPH in the cytosol. methylenetetrahydrofolate reductase NADPH2 (EC 1.5.1.20), encoded by Bacteroides_vulgatus_mpk__.RAST.CDS.3352 or Bacteroides_vulgatus_mpk__.RAST.CDS.245.
- GTP + H2O → Formamidopyrimidine nucleoside triphosphate in the cytosol. GTP 7, 8-8, 9-Dihydrolase (EC 3.5.4.16), encoded by Bacteroides_vulgatus_mpk__.RAST.CDS.5051.
- Formamidopyrimidine nucleoside triphosphate + H2O → 2,5-Diaminopyrimidine nucleoside triphosphate + Formate + H+ in the cytosol. Formamidopyrimidine Nucleoside Triphosphate 7, 8-8, 9-Dihydrolase (EC 3.5.4.16), encoded by Bacteroides_vulgatus_mpk__.RAST.CDS.5051.
- 2,5-Diaminopyrimidine nucleoside triphosphate → 2,5-Diamino-6-(5-triphosphoryl-3,4-trihydroxy-2-oxopentyl)- amino-4-oxopyrimidine in the cytosol. GTP 7, 8-8, 9-Dihydrolase (EC 3.5.4.16), encoded by Bacteroides_vulgatus_mpk__.RAST.CDS.5051.
- 7,8-dihydroneopterin 3-triphosphate(4-) + H2O → 2,5-Diamino-6-(5-triphosphoryl-3,4-trihydroxy-2-oxopentyl)- amino-4-oxopyrimidine in the cytosol. 2-Amino-4-Hydroxy-6- (Erythro-1, 2, 3-Trihydroxypropyl) Dihydropteridine Triphosphate 7, 8-8, 9-Dihydrolase (EC 3.5.4.16), encoded by Bacteroides_vulgatus_mpk__.RAST.CDS.5051.